Cardiolipin Biosynthesis CL(18:0/16:1(9Z)/16:1(9Z)/16:1(9Z)) (SMP0093438, PW094459)

Organism: Rattus norvegicus
Category: Metabolic

Summary:
Cardiolipin (CL) is an important component of the inner mitochondrial membrane where it constitutes about 20% of the total lipid composition. It is essential for the optimal function of numerous enzymes that are involved in mitochondrial energy metabolism (Wikipedia). Cardiolipin biosynthesis occurs mainly in the mitochondria, but there also exists an alternative synthesis route for CDP-diacylglycerol that takes place in the endoplasmic reticulum. This second route may supplement this pathway. All membrane-localized enzymes are coloured dark green in the image. First, dihydroxyacetone phosphate (or glycerone phosphate) from glycolysis is used by the cytosolic enzyme glycerol-3-phosphate dehydrogenase [NAD(+)] to synthesize sn-glycerol 3-phosphate. Second, the mitochondrial outer membrane enzyme glycerol-3-phosphate acyltransferase esterifies an acyl-group to the sn-1 position of sn-glycerol 3-phosphate to form 1-acyl-sn-glycerol 3-phosphate (lysophosphatidic acid or LPA). Third, the enzyme 1-acyl-sn-glycerol-3-phosphate acyltransferase converts LPA into phosphatidic acid (PA or 1,2-diacyl-sn-glycerol 3-phosphate) by esterifying an acyl-group to the sn-2 position of the glycerol backbone. PA is then transferred to the inner mitochondrial membrane to continue cardiolipin synthesis. Fourth, magnesium-dependent phosphatidate cytidylyltransferase catalyzes the conversion of PA into CDP-diacylglycerol. Fifth, CDP-diacylglycerol--glycerol-3-phosphate 3-phosphatidyltransferase synthesizes phosphatidylglycerophosphate (PGP). Sixth, phosphatidylglycerophosphatase and protein-tyrosine phosphatase dephosphorylates PGP to form phosphatidylglycerol (PG). Last, cardiolipin synthase catalyzes the synthesis of cardiolipin by transferring a phosphatidyl group from a second CDP-diacylglycerol to PG. It requires a divalent metal cation cofactor.

Proteins:
Phosphatidate cytidylyltransferase (Cds2, G3V8W2); Phosphatidylglycerophosphatase and protein-tyrosine phosphatase 1 (Ptpmt1, G3V7B6); CDP-diacylglycerol--glycerol-3-phosphate 3-phosphatidyltransferase (Pgs1, D4A5W8); Cardiolipin synthase (CMP-forming) (Crls1, Q5U2V5); Glycerol-3-phosphate dehydrogenase [NAD(+)] (Gpd1l, D3ZAP9); Glycerol-3-phosphate acyltransferase 2, mitochondrial (Gpat2, D3ZI76); 1-acylglycerol-3-phosphate O-acyltransferase 1

Metabolites:
CDP-DG(16:1(9Z)/16:1(9Z)); CDP-DG(18:0/16:1(9Z)); CL(18:0/16:1(9Z)/16:1(9Z)/16:1(9Z)); Coenzyme A; Cytidine monophosphate; Cytidine triphosphate; Dihydroxyacetone phosphate; Glycerol 3-phosphate; Hydrogen Ion; LPA(18:0/0:0); NAD; NADH; PA(18:0/16:1(9Z)); PG(18:0/16:1(9Z)); PGP(18:0/16:1(9Z)); Palmitoleyl-CoA; Phosphate; Pyrophosphate; Stearoyl-CoA; Water

Reactions and transport:
1. NADH + Dihydroxyacetone phosphate + Hydrogen Ion => NAD + Glycerol 3-phosphate; catalysed by Glycerol-3-phosphate dehydrogenase [NAD(+)], cytoplasmic (Gpd1l)
2. Stearoyl-CoA + Glycerol 3-phosphate => Coenzyme A + LPA(18:0/0:0); catalysed by Glycerol-3-phosphate acyltransferase 2, mitochondrial (Gpat2)
3. LPA(18:0/0:0) + Palmitoleyl-CoA => Coenzyme A + PA(18:0/16:1(9Z)); catalysed by 1-acylglycerol-3-phosphate O-acyltransferase 1
4. Transport: PA(18:0/16:1(9Z)) [Mitochondrial Outer Membrane] => PA(18:0/16:1(9Z)) [Mitochondrial Inner Membrane]
5. Cytidine triphosphate + PA(18:0/16:1(9Z)) => Pyrophosphate + CDP-DG(18:0/16:1(9Z)); catalysed by Phosphatidate cytidylyltransferase (Cds2); EC 2.7.7.41
6. CDP-DG(18:0/16:1(9Z)) + Glycerol 3-phosphate => Cytidine monophosphate + PGP(18:0/16:1(9Z)); catalysed by CDP-diacylglycerol--glycerol-3-phosphate 3-phosphatidyltransferase (Pgs1); EC 2.7.8.5
7. Water + PGP(18:0/16:1(9Z)) => PG(18:0/16:1(9Z)) + Phosphate; catalysed by Phosphatidylglycerophosphatase and protein-tyrosine phosphatase 1 (Ptpmt1)
8. PG(18:0/16:1(9Z)) + CDP-DG(16:1(9Z)/16:1(9Z)) => Cytidine monophosphate + CL(18:0/16:1(9Z)/16:1(9Z)/16:1(9Z)); catalysed by Cardiolipin synthase (CMP-forming) (Crls1)

Linked pathways:
Glycolysis via Dihydroxyacetone phosphate